A KEGG organism pathway
Organism: Burkholderia mallei FMH 23344 (Prokaryotes > Bacteria > Betaproteobacteria > Burkholderia) (part 3 of 3)
Derived from the reference map by orthology, which does not show that the pathway is active here.

Further reactions
alpha-D-Glucose <=> beta-D-Glucose (R01602, EC 5.1.3.3). Catalysed by aldose 1-epimerase: DM51_2116.
D-Glucono-1,5-lactone <=> D-Gluconic acid. D-Glucono-1,5-lactone + H2O <=> D-Gluconic acid (R01519, EC 3.1.1.17). Catalysed by gluconolactonase: DM51_3814.
beta-D-Glucose <=> beta-D-Glucose 6-phosphate. ATP + beta-D-Glucose <=> ADP + beta-D-Glucose 6-phosphate (R01600, EC 2.7.1.2). Catalysed by glucokinase: glk (DM51_1788).
alpha-D-Glucose <=> alpha-D-Glucose 6-phosphate. ATP + alpha-D-Glucose <=> ADP + alpha-D-Glucose 6-phosphate (R01786, EC 2.7.1.2). Catalysed by glucokinase: glk.
D-Glucose 1-phosphate <=> alpha-D-Glucose 6-phosphate (R00959, EC 5.4.2.2). Catalysed by phosphomannomutase / phosphoglucomutase: DM51_1841.
Butanoyl-CoA <=> Crotonoyl-CoA. Butanoyl-CoA + NAD+ <=> Crotonoyl-CoA + NADH + H+ (R01171, EC 1.3.1.44). Catalysed by enoyl-[acyl-carrier protein] reductase / trans-2-enoyl-CoA reductase (NAD+): DM51_638.
myo-Inositol <=> 2,4,6/3,5-Pentahydroxycyclohexanone. myo-Inositol + NAD+ <=> 2,4,6/3,5-Pentahydroxycyclohexanone + NADH + H+ (R01183, EC 1.1.1.18). Catalysed by myo-inositol 2-dehydrogenase / D-chiro-inositol 1-dehydrogenase: iolG (DM51_673), DM51_674.
2,4,6/3,5-Pentahydroxycyclohexanone <=> 3D-3,5/4-Trihydroxycyclohexane-1,2-dione. 2,4,6/3,5-Pentahydroxycyclohexanone <=> 3D-3,5/4-Trihydroxycyclohexane-1,2-dione + H2O (R02782, EC 4.2.1.44). Catalysed by inosose dehydratase: iolE (DM51_666).
3D-3,5/4-Trihydroxycyclohexane-1,2-dione <=> 5-Deoxy-D-glucuronate. 3D-3,5/4-Trihydroxycyclohexane-1,2-dione + H2O <=> 5-Deoxy-D-glucuronate (R08603, EC 3.7.1.22). Catalysed by 3D-(3,5/4)-trihydroxycyclohexane-1,2-dione acylhydrolase (decyclizing): iolD (DM51_667).
5-Deoxy-D-glucuronate <=> 2-Deoxy-5-keto-D-gluconic acid (R08503, EC 5.3.1.30). Catalysed by 5-deoxy-glucuronate isomerase: iolB (DM51_665).
2-Deoxy-5-keto-D-gluconic acid <=> 2-Deoxy-5-keto-D-gluconic acid 6-phosphate. 2-Deoxy-5-keto-D-gluconic acid + ATP <=> 2-Deoxy-5-keto-D-gluconic acid 6-phosphate + ADP (R05661, EC 2.7.1.92). Catalysed by 5-dehydro-2-deoxygluconokinase: iolC (DM51_668).
Benzoyl phosphate <=> Benzoate. Benzoyl phosphate + H2O <=> Benzoate + Orthophosphate (R01421, EC 3.6.1.7). Catalysed by acylphosphatase: acyP (DM51_3640).
Cholesterol <=> Cholest-4-en-3-one. Cholesterol + Oxygen <=> Cholest-4-en-3-one + Hydrogen peroxide (R01459, EC 1.1.3.6). Catalysed by cholesterol oxidase: DM51_3693.
Pyridoxamine <=> Pyridoxal. Pyridoxamine + H2O + Oxygen <=> Pyridoxal + Ammonia + Hydrogen peroxide (R01710, EC 1.4.3.5). Catalysed by pyridoxamine 5'-phosphate oxidase: pdxH (DM51_153).
Pyridoxine <=> Pyridoxal. Pyridoxine + Oxygen <=> Pyridoxal + Hydrogen peroxide (R01711, EC 1.4.3.5). Catalysed by pyridoxamine 5'-phosphate oxidase: pdxH.
L-Homoserine <=> O-Phospho-L-homoserine. ATP + L-Homoserine <=> ADP + O-Phospho-L-homoserine (R01771, EC 2.7.1.39). Catalysed by homoserine kinase type II: thrB (DM51_4043).
O-Phospho-L-homoserine <=> L-Threonine. O-Phospho-L-homoserine + H2O <=> L-Threonine + Orthophosphate (R01466, EC 4.2.3.1). Catalysed by threonine synthase: thrC (DM51_1097).
L-Threonine <=> Glycine. L-Threonine <=> Glycine + Acetaldehyde (R00751, EC 4.1.2.48). Catalysed by threonine aldolase: DM51_3526.
L-Homoserine <=> L-Aspartate 4-semialdehyde. L-Homoserine + NAD+ <=> L-Aspartate 4-semialdehyde + NADH + H+ (R01773, EC 1.1.1.3). Catalysed by homoserine dehydrogenase: DM51_1098.
L-Homoserine <=> L-Aspartate 4-semialdehyde. L-Homoserine + NADP+ <=> L-Aspartate 4-semialdehyde + NADPH + H+ (R01775, EC 1.1.1.3). Catalysed by homoserine dehydrogenase: DM51_1098.
L-Homoserine <=> O-Succinyl-L-homoserine. Succinyl-CoA + L-Homoserine <=> CoA + O-Succinyl-L-homoserine (R01777, EC 2.3.1.46). Catalysed by homoserine O-acetyltransferase/O-succinyltransferase: metX (DM51_2841).
Androsta-1,4-diene-3,17-dione <=> 9alpha-Hydroxyandrosta-1,4-diene-3,17-dione. Androsta-1,4-diene-3,17-dione + 2 Reduced ferredoxin + 2 H+ + Oxygen <=> 9alpha-Hydroxyandrosta-1,4-diene-3,17-dione + 2 Oxidized ferredoxin + H2O (R09860, EC 1.14.15.30). Catalysed by 3-ketosteroid 9alpha-monooxygenase subunit A: DM51_4883.
2,4-Diketo-3-deoxy-L-fuconate <=> (S)-Lactate. 2,4-Diketo-3-deoxy-L-fuconate + H2O <=> (S)-Lactate + Pyruvate (R10691, EC 3.7.1.26). Catalysed by 2,4-didehydro-3-deoxy-L-rhamnonate hydrolase: DM51_4359.
D-Mannonate <=> D-Fructuronate. D-Mannonate + NAD+ <=> D-Fructuronate + NADH + H+ (R02454, EC 1.1.1.57). Catalysed by fructuronate reductase: DM51_4468.
(4R,7R)-4-Isopropenyl-7-methyl-2-oxo-oxepanone <=> (3R)-6-Hydroxy-3-isopropenyl-heptanoate. (4R,7R)-4-Isopropenyl-7-methyl-2-oxo-oxepanone + H2O <=> (3R)-6-Hydroxy-3-isopropenyl-heptanoate (R06390, EC 3.1.1.83). Catalysed by epsilon-lactone hydrolase: DM51_3147.
epsilon-Caprolactone <=> 6-Hydroxyhexanoic acid. epsilon-Caprolactone + H2O <=> 6-Hydroxyhexanoic acid (R03751, EC 3.1.1.17, 3.1.1.83). Catalysed by gluconolactonase: DM51_3814; epsilon-lactone hydrolase: DM51_3147.
N-Succinyl-LL-2,6-diaminoheptanedioate <=> LL-2,6-Diaminoheptanedioate. N-Succinyl-LL-2,6-diaminoheptanedioate + H2O <=> Succinate + LL-2,6-Diaminoheptanedioate (R02734, EC 3.5.1.18). Catalysed by succinyl-diaminopimelate desuccinylase: dapE (DM51_1268).
LL-2,6-Diaminoheptanedioate <=> meso-2,6-Diaminoheptanedioate (R02735, EC 5.1.1.7). Catalysed by diaminopimelate epimerase: dapF (DM51_2855).
meso-2,6-Diaminoheptanedioate <=> L-Lysine. meso-2,6-Diaminoheptanedioate <=> L-Lysine + CO2 (R00451, EC 4.1.1.20). Catalysed by diaminopimelate decarboxylase: lysA (DM51_2384), DM51_2755, DM51_5093.
4-Hydroxy-3-methoxy-benzaldehyde <=> Vanillate. 4-Hydroxy-3-methoxy-benzaldehyde + NAD+ + H2O <=> Vanillate + NADH + H+ (R05699, EC 1.2.1.67). Catalysed by vanillin dehydrogenase: DM51_4343.
L-Fuculose 1-phosphate <=> (S)-Lactaldehyde + Glycerone phosphate. L-Fuculose 1-phosphate <=> Glycerone phosphate + (S)-Lactaldehyde (R02262, EC 4.1.2.17). Catalysed by L-fuculose-phosphate aldolase: DM51_1626.
2-Carboxy-2,5-dihydro-5-oxofuran-2-acetate <=> 3-Carboxy-cis,cis-muconate (R03307, EC 5.5.1.2). Catalysed by 3-carboxy-cis,cis-muconate cycloisomerase: pcaB (DM51_3824).
2-Carboxy-2,5-dihydro-5-oxofuran-2-acetate <=> 2-Oxo-2,3-dihydrofuran-5-acetate. 2-Carboxy-2,5-dihydro-5-oxofuran-2-acetate <=> 2-Oxo-2,3-dihydrofuran-5-acetate + CO2 (R03470, EC 4.1.1.44). Catalysed by 4-carboxymuconolactone decarboxylase: DM51_1087, DM51_3757, pcaC (DM51_3826), DM51_4947.
D-Allose 6-phosphate <=> D-Allulose 6-phosphate (R09030, EC 5.3.1.6). Catalysed by ribose 5-phosphate isomerase B: rpiB.
7-Methyl-3-oxo-6-octenoyl-CoA <=> 5-Methylhex-4-enoyl-CoA + Acetyl-CoA. 7-Methyl-3-oxo-6-octenoyl-CoA + CoA <=> 5-Methylhex-4-enoyl-CoA + Acetyl-CoA (R08091, EC 2.3.1.16). Catalysed by acetyl-CoA acyltransferase: DM51_5.
(2E)-5-Methylhexa-2,4-dienoyl-CoA <=> 3-Hydroxy-5-methylhex-4-enoyl-CoA. (2E)-5-Methylhexa-2,4-dienoyl-CoA + H2O <=> 3-Hydroxy-5-methylhex-4-enoyl-CoA (R08093, EC 4.2.1.17). Catalysed by enoyl-CoA hydratase: DM51_4266.
5-Methyl-3-oxo-4-hexenoyl-CoA <=> 3-Methylcrotonyl-CoA. 5-Methyl-3-oxo-4-hexenoyl-CoA + CoA <=> 3-Methylcrotonyl-CoA + Acetyl-CoA (R08095, EC 2.3.1.16). Catalysed by acetyl-CoA acyltransferase: DM51_5.
4-Hydroxyphenylglyoxylate <=> 4-Hydroxybenzaldehyde. 4-Hydroxyphenylglyoxylate <=> 4-Hydroxybenzaldehyde + CO2 (R02672, EC 4.1.1.7). Catalysed by benzoylformate decarboxylase: DM51_141.
2-Aminoethylphosphonate <=> Phosphonoacetaldehyde. 2-Aminoethylphosphonate + Pyruvate <=> Phosphonoacetaldehyde + L-Alanine (R04152, EC 2.6.1.37). Catalysed by 2-aminoethylphosphonate-pyruvate transaminase: DM51_3463, phnW (DM51_4548).
O-Phospho-L-serine <=> 3-Phosphonooxypyruvate. O-Phospho-L-serine + 2-Oxoglutarate <=> 3-Phosphonooxypyruvate + L-Glutamate (R04173, EC 2.6.1.52). Catalysed by phosphoserine aminotransferase: DM51_1321, serC (DM51_227).
2,3,4,5-Tetrahydrodipicolinate <=> (2S,4S)-4-Hydroxy-2,3,4,5-tetrahydrodipicolinate. 2,3,4,5-Tetrahydrodipicolinate + NAD+ + H2O <=> (2S,4S)-4-Hydroxy-2,3,4,5-tetrahydrodipicolinate + NADH + H+ (R04198, EC 1.17.1.8). Catalysed by 4-hydroxy-tetrahydrodipicolinate reductase: dapB (DM51_2092).
2,3,4,5-Tetrahydrodipicolinate <=> (2S,4S)-4-Hydroxy-2,3,4,5-tetrahydrodipicolinate. 2,3,4,5-Tetrahydrodipicolinate + NADP+ + H2O <=> (2S,4S)-4-Hydroxy-2,3,4,5-tetrahydrodipicolinate + NADPH + H+ (R04199, EC 1.17.1.8). Catalysed by 4-hydroxy-tetrahydrodipicolinate reductase: dapB.
3-Chloro-cis,cis-muconate <=> Protoanemonin. 3-Chloro-cis,cis-muconate <=> Protoanemonin + Hydrochloric acid + CO2 (R05390, EC 5.5.1.1). Catalysed by muconate cycloisomerase: DM51_3952.
Protoanemonin <=> cis-Acetylacrylate. Protoanemonin + H2O <=> cis-Acetylacrylate (R05510, EC 3.1.1.45). Catalysed by carboxymethylenebutenolidase: DM51_2455, DM51_4057.
2,3,4,5-Tetrahydrodipicolinate <=> N-Succinyl-2-L-amino-6-oxoheptanedioate. Succinyl-CoA + 2,3,4,5-Tetrahydrodipicolinate + H2O <=> CoA + N-Succinyl-2-L-amino-6-oxoheptanedioate (R04365, EC 2.3.1.117). Catalysed by 2,3,4,5-tetrahydropyridine-2,6-dicarboxylate N-succinyltransferase: dapD (DM51_1266).
N-Succinyl-LL-2,6-diaminoheptanedioate <=> N-Succinyl-2-L-amino-6-oxoheptanedioate. N-Succinyl-LL-2,6-diaminoheptanedioate + 2-Oxoglutarate <=> N-Succinyl-2-L-amino-6-oxoheptanedioate + L-Glutamate (R04475, EC 2.6.1.17). Catalysed by acetylornithine/N-succinyldiaminopimelate aminotransferase: argD (DM51_1637), DM51_432; N-succinyldiaminopimelate aminotransferase: dapC (DM51_1265).
cis-4-Carboxymethylenebut-2-en-4-olide <=> 2-Maleylacetate. cis-4-Carboxymethylenebut-2-en-4-olide + H2O <=> 2-Maleylacetate (R03893, EC 3.1.1.45). Catalysed by carboxymethylenebutenolidase: DM51_2455, DM51_4057.
Chloroacetaldehyde <=> Chloroacetic acid. Chloroacetaldehyde + NAD+ + H2O <=> Chloroacetic acid + NADH + H+ (R05286, EC 1.2.1.3). Catalysed by aldehyde dehydrogenase (NAD+): DM51_1025, DM51_505.
Chloroacetic acid <=> Glycolate. Chloroacetic acid + H2O <=> Glycolate + Hydrochloric acid (R05287, EC 3.8.1.2). Catalysed by 2-haloacid dehalogenase: dehII (DM51_1290), dehII (DM51_3975), DM51_4234.
4-Methylmuconolactone <=> 3-Methyl-cis,cis-hexadienedioate (R05300, EC 5.5.1.1). Catalysed by muconate cycloisomerase: DM51_3952.
trans-3-Chloro-2-propene-1-ol <=> trans-3-Chloroallyl aldehyde. trans-3-Chloro-2-propene-1-ol + NAD+ <=> trans-3-Chloroallyl aldehyde + NADH + H+ (R05233, EC 1.1.1.1). Catalysed by S-(hydroxymethyl)glutathione dehydrogenase / alcohol dehydrogenase: DM51_119; alcohol dehydrogenase, propanol-preferring: adhA, DM51_3920.
trans-3-Chloroallyl aldehyde <=> trans-3-Chloroacrylic acid. trans-3-Chloroallyl aldehyde + H2O <=> trans-3-Chloroacrylic acid + 2 H+ (R05237, EC 1.2.1.3). Catalysed by aldehyde dehydrogenase (NAD+): DM51_1025, DM51_505.
cis-3-Chloro-2-propene-1-ol <=> cis-3-Chloroallyl aldehyde. cis-3-Chloro-2-propene-1-ol + NAD+ <=> cis-3-Chloroallyl aldehyde + NADH + H+ (R05234, EC 1.1.1.1). Catalysed by S-(hydroxymethyl)glutathione dehydrogenase / alcohol dehydrogenase: DM51_119; alcohol dehydrogenase, propanol-preferring: adhA, DM51_3920.
cis-3-Chloroallyl aldehyde <=> cis-3-Chloroacrylic acid. cis-3-Chloroallyl aldehyde + H2O <=> cis-3-Chloroacrylic acid + 2 H+ (R05238, EC 1.2.1.3). Catalysed by aldehyde dehydrogenase (NAD+): DM51_1025, DM51_505.
Phenylacetaldehyde <=> Phenylacetic acid. Phenylacetaldehyde + NAD+ + H2O <=> Phenylacetic acid + NADH + H+ (R02536, EC 1.2.1.39). Catalysed by phenylacetaldehyde dehydrogenase: DM51_2296, DM51_5017.
Benzoylacetyl-CoA <=> Benzoyl-CoA. Benzoylacetyl-CoA + CoA <=> Benzoyl-CoA + Acetyl-CoA (R05506, EC 2.3.1.16). Catalysed by acetyl-CoA acyltransferase: DM51_5.
3-(3-Hydroxyphenyl)propanoic acid <=> 3-(2,3-Dihydroxyphenyl)propanoate. 3-(3-Hydroxyphenyl)propanoic acid + Oxygen + NADH + H+ <=> 3-(2,3-Dihydroxyphenyl)propanoate + H2O + NAD+ (R06786, EC 1.14.13.127). Catalysed by 3-(3-hydroxy-phenyl)propionate hydroxylase: DM51_1717.
Phenylpropanoate <=> cis-3-(Carboxy-ethyl)-3,5-cyclo-hexadiene-1,2-diol. Phenylpropanoate + Oxygen + NADH + H+ <=> cis-3-(Carboxy-ethyl)-3,5-cyclo-hexadiene-1,2-diol + NAD+ (R06782, EC 1.14.12.19). Catalysed by 3-phenylpropionate/trans-cinnamate dioxygenase ferredoxin reductase component: DM51_4979; 3-phenylpropionate/trans-cinnamate dioxygenase ferredoxin component: DM51_4991.
4-Chlorocatechol <=> 3-Chloro-cis,cis-muconate. 4-Chlorocatechol + Oxygen <=> 3-Chloro-cis,cis-muconate (R04258, EC 1.13.11.1). Catalysed by catechol 1,2-dioxygenase: catA.
cis-2-Chloro-4-carboxymethylenebut-2-en-1,4-olide <=> 2-Chloromaleylacetate. cis-2-Chloro-4-carboxymethylenebut-2-en-1,4-olide + H2O <=> 2-Chloromaleylacetate (R05511, EC 3.1.1.45). Catalysed by carboxymethylenebutenolidase: DM51_2455, DM51_4057.
trans-4-Carboxymethylenebut-2-en-4-olide <=> 2-Maleylacetate. trans-4-Carboxymethylenebut-2-en-4-olide + H2O <=> 2-Maleylacetate (R06838, EC 3.1.1.45). Catalysed by carboxymethylenebutenolidase: DM51_2455, DM51_4057.
Biuret <=> Urea-1-carboxylate. Biuret + H2O <=> Urea-1-carboxylate + Ammonia (R05563, EC 3.5.1.84). Catalysed by biuret amidohydrolase: DM51_3932.
D-Mannonate <=> 2-Dehydro-3-deoxy-D-gluconate. D-Mannonate <=> 2-Dehydro-3-deoxy-D-gluconate + H2O (R05606, EC 4.2.1.8). Catalysed by mannonate dehydratase: DM51_4466.
Ferulate <=> Feruloyl-CoA. Ferulate + CoA + ATP <=> Feruloyl-CoA + Products of ATP breakdown (R05744, EC 6.2.1.34). Catalysed by trans-feruloyl-CoA synthase: DM51_2578.
N-Cyclohexylformamide <=> Cyclohexyl isocyanide. N-Cyclohexylformamide <=> Cyclohexyl isocyanide + H2O (R05771, EC 4.2.1.103). Catalysed by cyclohexyl-isocyanide hydratase: DM51_3982.
(4S,7R)-4-Isopropenyl-7-methyl-2-oxo-oxepanone <=> (3S)-6-Hydroxy-3-isopropenyl-heptanoate. (4S,7R)-4-Isopropenyl-7-methyl-2-oxo-oxepanone + H2O <=> (3S)-6-Hydroxy-3-isopropenyl-heptanoate (R06392, EC 3.1.1.83). Catalysed by epsilon-lactone hydrolase: DM51_3147.
2,5-Dichloro-carboxymethylenebut-2-en-4-olide <=> 2,5-Dichloro-4-oxohex-2-enedioate. 2,5-Dichloro-carboxymethylenebut-2-en-4-olide + H2O <=> 2,5-Dichloro-4-oxohex-2-enedioate (R06835, EC 3.1.1.45). Catalysed by carboxymethylenebutenolidase: DM51_2455, DM51_4057.
4-Hydroxyphenacyl alcohol <=> 4-Hydroxybenzoate. 4-Hydroxyphenacyl alcohol + Oxygen <=> 4-Hydroxybenzoate + Formate (R01305, EC 1.13.11.41). Catalysed by 2,4'-dihydroxyacetophenone dioxygenase: DM51_5034.
1-Hydroxymethylnaphthalene <=> 1-Naphthaldehyde. 1-Hydroxymethylnaphthalene + NAD+ <=> 1-Naphthaldehyde + NADH + H+ (R06917, EC 1.1.1.1). Catalysed by S-(hydroxymethyl)glutathione dehydrogenase / alcohol dehydrogenase: DM51_119; alcohol dehydrogenase, propanol-preferring: adhA, DM51_3920.
(2-Naphthyl)methanol <=> 2-Naphthaldehyde. (2-Naphthyl)methanol + NAD+ <=> 2-Naphthaldehyde + NADH + H+ (R06927, EC 1.1.1.1). Catalysed by S-(hydroxymethyl)glutathione dehydrogenase / alcohol dehydrogenase: DM51_119; alcohol dehydrogenase, propanol-preferring: adhA, DM51_3920.
2-Phenylacetamide <=> Phenylacetic acid. 2-Phenylacetamide + H2O <=> Phenylacetic acid + Ammonia (R02540, EC 3.5.1.4). Catalysed by amidase: DM51_1540, DM51_2456, DM51_3728, DM51_4974.
alpha-Oxo-benzeneacetic acid <=> Benzaldehyde. alpha-Oxo-benzeneacetic acid <=> Benzaldehyde + CO2 (R01764, EC 4.1.1.7). Catalysed by benzoylformate decarboxylase: DM51_141.
Thiobenzamide <=> Thiobenzamide S-oxide. Thiobenzamide + Oxygen + NADPH + H+ <=> Thiobenzamide S-oxide + NADP+ + H2O (R07836, EC 1.14.13.-). Catalysed by monooxygenase: DM51_3866.
Thiobenzamide S-oxide <=> Thiobenzamide S,S-dioxide. Thiobenzamide S-oxide + NADPH + H+ + Oxygen <=> Thiobenzamide S,S-dioxide + NADP+ + H2O (R07837, EC 1.14.13.-). Catalysed by monooxygenase: DM51_3866.
Benzamide <=> Benzoate. Benzamide + H2O <=> Benzoate + Ammonia (R05590, EC 3.5.1.4). Catalysed by amidase: DM51_1540, DM51_2456, DM51_3728, DM51_4974.
2-Fluorobenzoate <=> 2-Fluorocyclohexadiene-cis,cis-1,2-diol-1-carboxylate. 2-Fluorobenzoate + NADH + H+ + Oxygen <=> 2-Fluorocyclohexadiene-cis,cis-1,2-diol-1-carboxylate + NAD+ (R08100, EC 1.14.12.10). Catalysed by benzoate/toluate 1,2-dioxygenase subunit alpha: benA; benzoate/toluate 1,2-dioxygenase subunit beta: benB; benzoate/toluate 1,2-dioxygenase reductase component: benC.
2-Fluorobenzoate <=> 6-Fluorocyclohexadiene-cis,cis-1,2-diol-1-carboxylate. 2-Fluorobenzoate + NADH + H+ + Oxygen <=> 6-Fluorocyclohexadiene-cis,cis-1,2-diol-1-carboxylate + NAD+ (R08101, EC 1.14.12.10). Catalysed by benzoate/toluate 1,2-dioxygenase subunit alpha: benA; benzoate/toluate 1,2-dioxygenase subunit beta: benB; benzoate/toluate 1,2-dioxygenase reductase component: benC.
3-Fluorocatechol <=> 2-Fluoro-cis,cis-muconate. 3-Fluorocatechol + Oxygen <=> 2-Fluoro-cis,cis-muconate (R08114, EC 1.13.11.1). Catalysed by catechol 1,2-dioxygenase: catA.
5-Fluoromuconolactone <=> 2-Maleylacetate. 5-Fluoromuconolactone + H2O <=> 2-Maleylacetate + Hydrofluoric acid (R08120, EC 3.1.1.45). Catalysed by carboxymethylenebutenolidase: DM51_2455, DM51_4057.
4-Fluorocatechol <=> 3-Fluoro-cis,cis-muconate. 4-Fluorocatechol + Oxygen <=> 3-Fluoro-cis,cis-muconate (R08115, EC 1.13.11.1). Catalysed by catechol 1,2-dioxygenase: catA.
3-Fluoro-cis,cis-muconate <=> 4-Fluoromuconolactone (R08116, EC 5.5.1.1). Catalysed by muconate cycloisomerase: DM51_3952.
4-Fluoromuconolactone <=> 2-Maleylacetate. 4-Fluoromuconolactone + H2O <=> 2-Maleylacetate + Hydrofluoric acid (R08121, EC 3.1.1.45). Catalysed by carboxymethylenebutenolidase: DM51_2455, DM51_4057.
3-Fluorobenzoate <=> 3-Fluorocyclohexadiene-cis,cis-1,2-diol-1-carboxylate. 3-Fluorobenzoate + NADH + Oxygen + H+ <=> 3-Fluorocyclohexadiene-cis,cis-1,2-diol-1-carboxylate + NAD+ (R08108, EC 1.14.12.10). Catalysed by benzoate/toluate 1,2-dioxygenase subunit alpha: benA; benzoate/toluate 1,2-dioxygenase subunit beta: benB; benzoate/toluate 1,2-dioxygenase reductase component: benC.
3-Fluorocyclohexadiene-cis,cis-1,2-diol-1-carboxylate <=> 3-Fluorocatechol. 3-Fluorocyclohexadiene-cis,cis-1,2-diol-1-carboxylate + NAD+ <=> 3-Fluorocatechol + NADH + CO2 + H+ (R08111, EC 1.3.1.25). Catalysed by dihydroxycyclohexadiene carboxylate dehydrogenase: DM51_3935.
3-Fluorobenzoate <=> 5-Fluorocyclohexadiene-cis,cis-1,2-diol-1-carboxylate. 3-Fluorobenzoate + NADH + H+ + Oxygen <=> 5-Fluorocyclohexadiene-cis,cis-1,2-diol-1-carboxylate + NAD+ (R08109, EC 1.14.12.10). Catalysed by benzoate/toluate 1,2-dioxygenase subunit alpha: benA; benzoate/toluate 1,2-dioxygenase subunit beta: benB; benzoate/toluate 1,2-dioxygenase reductase component: benC.
5-Fluorocyclohexadiene-cis,cis-1,2-diol-1-carboxylate <=> 4-Fluorocatechol. 5-Fluorocyclohexadiene-cis,cis-1,2-diol-1-carboxylate + NAD+ <=> 4-Fluorocatechol + NADH + CO2 + H+ (R08112, EC 1.3.1.25). Catalysed by dihydroxycyclohexadiene carboxylate dehydrogenase: DM51_3935.
4-Fluorobenzoate <=> 4-Fluorocyclohexadiene-cis,cis-1,2-diol-1-carboxylate. 4-Fluorobenzoate + NADH + H+ + Oxygen <=> 4-Fluorocyclohexadiene-cis,cis-1,2-diol-1-carboxylate + NAD+ (R08110, EC 1.14.12.10). Catalysed by benzoate/toluate 1,2-dioxygenase subunit alpha: benA; benzoate/toluate 1,2-dioxygenase subunit beta: benB; benzoate/toluate 1,2-dioxygenase reductase component: benC.
4-Fluorocyclohexadiene-cis,cis-1,2-diol-1-carboxylate <=> 4-Fluorocatechol. 4-Fluorocyclohexadiene-cis,cis-1,2-diol-1-carboxylate + NAD+ <=> 4-Fluorocatechol + NADH + CO2 + H+ (R08113, EC 1.3.1.25). Catalysed by dihydroxycyclohexadiene carboxylate dehydrogenase: DM51_3935.
L-Fucono-1,5-lactone <=> L-Fuconate. L-Fucono-1,5-lactone + H2O <=> L-Fuconate (R10689, EC 3.1.1.120). Catalysed by L-fucono-1,5-lactonase: DM51_4357.
2-Dehydro-3-deoxy-L-fuconate <=> 2,4-Diketo-3-deoxy-L-fuconate. 2-Dehydro-3-deoxy-L-fuconate + NAD+ <=> 2,4-Diketo-3-deoxy-L-fuconate + NADH + H+ (R10690, EC 1.1.1.434). Catalysed by 2-dehydro-3-deoxy-L-fuconate 4-dehydrogenase: DM51_4358.
Tetrachlorocatechol <=> Tetrachloro-cis,cis-muconate. Tetrachlorocatechol + Oxygen <=> Tetrachloro-cis,cis-muconate (R09134, EC 1.13.11.1). Catalysed by catechol 1,2-dioxygenase: catA.
2,3,5-Trichlorodienelactone <=> 2,3,5-Trichloromaleylacetate. 2,3,5-Trichlorodienelactone + H2O <=> 2,3,5-Trichloromaleylacetate (R09136, EC 3.1.1.45). Catalysed by carboxymethylenebutenolidase: DM51_2455, DM51_4057.
3-Chloro-2-methyldienelactone <=> 3-Chloro-2-methylmaleylacetate. 3-Chloro-2-methyldienelactone + H2O <=> 3-Chloro-2-methylmaleylacetate (R09220, EC 3.1.1.45). Catalysed by carboxymethylenebutenolidase: DM51_2455, DM51_4057.
2-Chloro-5-methyl-cis-dienelactone <=> 2-Chloro-5-methylmaleylacetate. 2-Chloro-5-methyl-cis-dienelactone + H2O <=> 2-Chloro-5-methylmaleylacetate (R09222, EC 3.1.1.45). Catalysed by carboxymethylenebutenolidase: DM51_2455, DM51_4057.
1D-chiro-Inositol <=> 1-Keto-D-chiro-inositol. 1D-chiro-Inositol + NAD+ <=> 1-Keto-D-chiro-inositol + NADH + H+ (R09951, EC 1.1.1.369). Catalysed by myo-inositol 2-dehydrogenase / D-chiro-inositol 1-dehydrogenase: iolG, DM51_674.
Methanesulfonic acid <=> Sulfite. Methanesulfonic acid + Reduced FMN + Oxygen <=> FMN + Sulfite + H2O + Formaldehyde (R10206, EC 1.14.14.34, 1.14.14.5). Catalysed by FMN reductase: DM51_4286; alkanesulfonate monooxygenase: ssuD (DM51_963).
beta-L-Fucopyranose <=> L-Fucono-1,5-lactone. beta-L-Fucopyranose + NADP+ <=> L-Fucono-1,5-lactone + NADPH + H+ (R13105, EC 1.1.1.435). Catalysed by L-fucose dehydrogenase: DM51_4360.
3,24-Dioxocholest-4-en-26-oyl-CoA <=> 3-Oxochol-4-en-24-oyl-CoA. 3,24-Dioxocholest-4-en-26-oyl-CoA + CoA <=> 3-Oxochol-4-en-24-oyl-CoA + Propanoyl-CoA (R13467, EC 2.3.1.16). Catalysed by acetyl-CoA acyltransferase: DM51_5.
3,22-Dioxochol-4-en-24-oyl-CoA <=> 3-Oxopregnene-20-carboxyl-CoA. 3,22-Dioxochol-4-en-24-oyl-CoA + CoA <=> 3-Oxopregnene-20-carboxyl-CoA + Acetyl-CoA (R13471, EC 2.3.1.16). Catalysed by acetyl-CoA acyltransferase: DM51_5.
3-[(3aS,4S,5R,7aS)-5-Hydroxy-7a-methyl-1-oxooctahydro-1H-inden-4-yl]-3-oxopropanoyl-CoA <=> (3aS,4S,5R,7aS)-5-Hydroxy-7a-methyl-1-oxooctahydro-1H-indene-4-carboxyl-CoA + Acetyl-CoA. 3-[(3aS,4S,5R,7aS)-5-Hydroxy-7a-methyl-1-oxooctahydro-1H-inden-4-yl]-3-oxopropanoyl-CoA + CoA <=> (3aS,4S,5R,7aS)-5-Hydroxy-7a-methyl-1-oxooctahydro-1H-indene-4-carboxyl-CoA + Acetyl-CoA (R13479, EC 2.3.1.16). Catalysed by acetyl-CoA acyltransferase: DM51_5.
9-Carboxy-6-methyl-3,7-dioxononanoyl-CoA <=> 7-Carboxy-4-methyl-5-oxoheptanoyl-CoA. 9-Carboxy-6-methyl-3,7-dioxononanoyl-CoA + CoA <=> 7-Carboxy-4-methyl-5-oxoheptanoyl-CoA + Acetyl-CoA (R13483, EC 2.3.1.16). Catalysed by acetyl-CoA acyltransferase: DM51_5.
Guanidine <=> Carboxyguanidine. ATP + Guanidine + HCO3- <=> ADP + Orthophosphate + Carboxyguanidine (R13626, EC 6.3.4.26). Catalysed by urea/guanidine carboxylase: DM51_3574.

Other genes on the map
fdx (DM51_1390): ferredoxin, 2Fe-2S type, ISC system [K04755]
DM51_4342: P-hydroxycinnamoyl CoA hydratase/lyase [K18383; EC 4.1.2.61]

Name of this pathway: Microbial metabolism in diverse environments - Burkholderia mallei FMH 23344
KEGG pathway bmaf01120

Modules complete in this genome
Pentose phosphate pathway (Pentose phosphate cycle) (M00004)
Pentose phosphate pathway, oxidative phase, glucose-6P => ribulose-5P (M00006)
Pentose phosphate pathway, non-oxidative phase, fructose-6P => ribose-5P (M00007)
Entner-Doudoroff pathway, glucose-6P => glyceraldehyde-3P + pyruvate (M00008)
Assimilatory sulfate reduction, sulfate => H2S (M00176)
Homoprotocatechuate degradation, homoprotocatechuate => 2-oxohept-3-enedioate (M00533)
Assimilatory nitrate reduction, nitrate => ammonia (M00531)
Dissimilatory nitrate reduction, nitrate => ammonia (M00530)
Benzoate degradation, benzoate => catechol / methylbenzoate => methylcatechol (M00551)
Anthranilate degradation, anthranilate => catechol (M00637)
Catechol ortho-cleavage, catechol => 3-oxoadipate (M00568)
Phosphate acetyltransferase-acetate kinase pathway, acetyl-CoA => acetate (M00579)
CAM (Crassulacean acid metabolism), dark (M00168)
Methylcitrate cycle (M00982)
